Paenibacillus_graminis_C4D1M (opencobra/cobratoolbox): Glycine, serine, alanine and threonine metabolism
Organism: Paenibacillus graminis
26 reactions and 55 genes.

1. aspartate kinase, irreversible (ASPKi)
   ATP + L-aspartate(1-) → ADP + 4-Phospho-L-aspartate  (cytosol)
   Genes: g.1267.peg.4804 or g.1267.peg.3413

2. aspartate-semialdehyde dehydrogenase (ASAD), EC 1.2.1.11
   NADP+ + phosphate + L-Aspartate 4-semialdehyde ⇌ H+ + NADPH + 4-Phospho-L-aspartate  (cytosol)
   Genes: g.1267.peg.951 or g.1267.peg.951

3. Choline sulfate sulfohydrolase (CHOLSH), EC 3.1.6.6
   H2O + Choline sulfate → H+ + Choline + sulfate  (cytosol)
   Genes: g.1267.peg.5840

4. choline dehydrogenase (CHOLD), EC 1.1.1, 1.1.1.1
   NAD+ + Choline → H+ + NADH + betaine aldehyde  (cytosol)
   Genes: (g.1267.peg.3891 or g.1267.peg.1484 or g.1267.peg.1581 or g.1267.peg.5369 or g.1267.peg.5654 or g.1267.peg.1685) or (g.1267.peg.6052 or g.1267.peg.6866 or g.1267.peg.3358 or g.1267.peg.3852 or g.1267.peg.4324 or g.1267.peg.3543 or g.1267.peg.3595 or g.1267.peg.2399 or g.1267.peg.1198)

5. betaine-aldehyde dehydrogenase (BETALDHx), EC 1.2.1.8
   H2O + NAD+ + betaine aldehyde → 2 H+ + NADH + glycine betaine  (cytosol)
   Genes: g.1267.peg.5648

6. betaine-aldehyde dehydrogenase (BETALDHy), EC 1.2.1.8
   H2O + NADP+ + betaine aldehyde → 2 H+ + NADPH + glycine betaine  (cytosol)
   Genes: g.1267.peg.5648

7. pro-D[c]:oxygen oxidoreductase (deaminating) (D_PROHOX)
   O2 + D-proline → H+ + Hydrogen peroxide + 1-pyrroline-2-carboxylate  (cytosol)
   Genes: g.1267.peg.5928

8. homoserine dehydrogenase (NADH) (HSDx)
   NAD+ + L-homoserine ⇌ H+ + NADH + L-Aspartate 4-semialdehyde  (cytosol)
   Genes: (g.1267.peg.1183 or g.1267.peg.1027) or (g.1267.peg.1027 or g.1267.peg.1183)

9. homoserine dehydrogenase (NADPH) (HSDy), EC 1.1.1.3
   NADP+ + L-homoserine ⇌ H+ + NADPH + L-Aspartate 4-semialdehyde  (cytosol)
   Genes: (g.1267.peg.1027 or g.1267.peg.1183) or (g.1267.peg.1183 or g.1267.peg.1027)

10. homoserine kinase (HSK), EC 2.7.1.39
   ATP + L-homoserine → H+ + ADP + O-phosphonato-L-homoserine(2-)  (cytosol)
   Genes: g.1267.peg.271

11. threonine synthase (THRS), EC 4.2.3.1
   H2O + O-phosphonato-L-homoserine(2-) → phosphate + L-threonine  (cytosol)
   Genes: g.1267.peg.1163

12. Threonine Aldolase (THRAr)
   L-threonine ⇌ Glycine + acetaldehyde  (cytosol)
   Genes: g.1267.peg.5398 or g.1267.peg.1077

13. glycine-cleavage complex (GCCa), EC 1.4.4.2
   H+ + Glycine + Lipoylprotein → CO2 + S-Aminomethyldihydrolipoylprotein  (cytosol)
   Genes: g.1267.peg.3135

14. glycine cleavage complex (GCCb), EC 2.1.2.10
   5,6,7,8-Tetrahydrofolate + S-Aminomethyldihydrolipoylprotein → Ammonium + Dihydrolipolprotein + 5,10-Methylenetetrahydrofolate  (cytosol)
   Genes: (g.1267.peg.3533 and g.1267.peg.3844) or g.1267.peg.2115

15. glycine-cleavage complex (GCCc), EC 1.8.1.4
   NAD+ + Dihydrolipolprotein → H+ + NADH + Lipoylprotein  (cytosol)
   Genes: g.1267.peg.2641 or (g.1267.peg.3135 and g.1267.peg.3844) or (unknown gene and g.1267.peg.3844 and unknown gene)

16. glycine hydroxymethyltransferase, reversible (GHMT2r), EC 2.1.2.1
   5,6,7,8-Tetrahydrofolate + L-serine ⇌ H2O + Glycine + 5,10-Methylenetetrahydrofolate  (cytosol)
   Genes: (g.1267.peg.778 or g.1267.peg.5820) or g.1267.peg.1756

17. glycine C-acetyltransferase (GLYAT), EC 2.3.1.29, 2.3.1.37
   Acetyl-CoA + Glycine ⇌ CoA + L-2-amino-3-oxobutanoic acid  (cytosol)
   Genes: g.1267.peg.6621

18. L-threonine dehydrogenase (THRD), EC 1.1.1.103
   NAD+ + L-threonine → H+ + NADH + L-2-amino-3-oxobutanoic acid  (cytosol)
   Genes: g.1267.peg.6789 or g.1267.peg.6789

19. L-threonine deaminase (THRD_L), EC 4.3.1.19
   L-threonine → Ammonium + 2-Oxobutanoate  (cytosol)
   Genes: g.1267.peg.2615 or (g.1267.peg.469 or g.1267.peg.6549)

20. 3-Phospho-D-glycerateNAD+ 2-oxidoreductase (PGCDr)
   NAD+ + 3-Phospho-D-glycerate ⇌ H+ + NADH + 3-phosphonatooxypyruvate(3-)  (cytosol)
   Genes: g.1267.peg.1000 or g.1267.peg.393 or g.1267.peg.3364 or g.1267.peg.1341 or g.1267.peg.1509 or g.1267.peg.3010

21. phosphoserine transaminase (PSERT), EC 2.6.1.52
   L-glutamate(1-) + 3-phosphonatooxypyruvate(3-) → 2-Oxoglutarate + O-Phospho-L-serine  (cytosol)
   Genes: g.1267.peg.3724

22. phosphoserine phosphatase (L-serine) (PSP_L), EC 3.1.3.3
   H2O + O-Phospho-L-serine → phosphate + L-serine  (cytosol)
   Genes: g.1267.peg.944 or g.1267.peg.31 or g.1267.peg.1722

23. serine-pyruvate aminotransferase (SPTc), EC 2.6.1.51
   pyruvate + L-serine ⇌ L-alanine + 3-hydroxypyruvate  (cytosol)
   Genes: unknown gene and g.1267.peg.390

24. glycerate dehydrogenase (GLYD)
   H+ + NADH + 3-hydroxypyruvate ⇌ NAD+ + D-glycerate  (cytosol)
   Genes: g.1267.peg.6806 or g.1267.peg.6806 or g.1267.peg.6806

25. Glycerate dehydrogenase (NADP) (GLYDy)
   H+ + NADPH + 3-hydroxypyruvate ⇌ NADP+ + D-glycerate  (cytosol)
   Genes: g.1267.peg.6806 or g.1267.peg.6806

26. sarcosine oxidase (SARCOX), EC 1.5.3.1
   H2O + O2 + Sarcosine → formaldehyde + Hydrogen peroxide + Glycine  (cytosol)
   Genes: g.1267.peg.5883 and (g.1267.peg.3606 or g.1267.peg.5837)